coenzyme B biosynthesis in an organism or community that the file does not name
Subsystem of HB (cumbof/muODE), a genome-scale metabolic model of an organism or community that the file does not name. It holds 6 reactions and 1 gene.

1. Isocitrate:NAD+ oxidoreductase (decarboxylating), EC 1.1.1.87, 1.1.1.286
   NAD + Isocitrate => 2-Oxoglutarate + CO2 + NADH  (cytosol)
   Genes: DS996837_1_46

2. (1R,2S)-1-hydroxybutane-1,2,4-tricarboxylate:NAD+ oxidoreductase (decarboxylating), EC 1.1.1.87, 1.1.1.286
   NAD + Homoisocitrate => CO2 + NADH + 2-Oxoadipate  (cytosol)
   Genes: DS996837_1_46

3. (1R,2S)-1-hydroxybutane-1,2,4-tricarboxylate:NAD+ oxidoreductase (decarboxylating), EC 1.1.1.87, 1.1.1.286
   NAD + Homoisocitrate <=> H+ + NADH + Oxaloglutarate  (cytosol)
   Genes: DS996837_1_46

4. (1R,2S)-1-hydroxybutane-1,2,4-tricarboxylate:NAD+ oxidoreductase (decarboxylating), EC 1.1.1.87, 1.1.1.286
   H+ + Oxaloglutarate => CO2 + 2-Oxoadipate  (cytosol)
   Genes: DS996837_1_46

5. Isocitrate:NAD+ oxidoreductase (decarboxylating), EC 1.1.1.87, 1.1.1.286
   NAD + D-threo-Isocitric acid => 2-Oxoglutarate + CO2 + NADH  (cytosol)
   Genes: DS996837_1_46

6. Isocitrate:NAD+ oxidoreductase (decarboxylating), EC 1.1.1.87, 1.1.1.286
   NAD + D-erythro-Isocitric acid => 2-Oxoglutarate + CO2 + NADH  (cytosol)
   Genes: DS996837_1_46